Generated from BioCyc Pathway/Genome Database (SystemsBioinformatics/pub-data): Reactions with no subsystem (part 1 of 4)
Organism: Pseudomonas putida KT2440
631 reactions and 420 genes.

1. 8-oxoguanine aminohydrolase, EC 3.5.4.32
   H+ + 7,8-dihydro-8-oxoguanine + H2O <-> urate + ammonium  (CCO-CYTOSOL)
   Genes: PP_2584
   Note: BIOCYC: RXN-11455

2. RXN-10949, EC 3.1.3.25
   1D-myo-inositol 6-monophosphate + H2O -> myo-inositol + phosphate  (CCO-CYTOSOL)
   Genes: PP_0838
   Note: BIOCYC: RXN-10954

3. RXN-15210
   an E. coli osmoregulated periplasmic glucan (OPG) + an L-1-phosphatidylethanolamine <-> an E. coli osmoregulated periplasmic glucan with phosphotidylethanolamine substituent + a 1,2-diacyl-sn-glycerol  (CCO-CYTOSOL)
   Genes: PP_2579
   Note: BIOCYC: RXN-15210

4. Glycerol-2-phosphate phosphohydrolase, EC 3.1.3.19
   glycerol 2-phosphate + H2O -> glycerol + phosphate  (CCO-CYTOSOL)
   Genes: PP_0838
   Note: BIOCYC: GLYCEROL-2-PHOSPHATASE-RXN

5. RXN-16395-CPD-17641/WATER//CPD-17640/CO-A/PROTON.39., EC 3.1.2.2
   18-hydroxystearoyl-CoA + H2O -> 18-hydroxystearate + CoA + H+  (CCO-CYTOSOL)
   Genes: (PP_0418) or (PP_2318) or (PP_5356) or (PP_5331) or (PP_4975) or (PP_4762) or (PP_2308) or (PP_1466) or (PP_1218)
   Note: BIOCYC: RXN-16395

6. R621-RXN-NITRIC-OXIDE/NADH/OXYGEN-MOLECULE//NITRATE/NAD/PROTON.54., EC 1.14.12.17
   2 nitric oxide + 2 oxygen + NADH -> 2 nitrate + NAD+ + H+  (CCO-CYTOSOL)
   Genes: PP_0808
   Note: BIOCYC: R621-RXN

7. 1.7.7.2-RXN
   nitrite + 2 an oxidized ferredoxin [iron-sulfur] cluster + H2O <-> 2 a reduced ferredoxin [iron-sulfur] cluster + nitrate + 2 H+  (CCO-CYTOSOL)
   Genes: PP_1703
   Note: BIOCYC: 1.7.7.2-RXN

8. L-cysteine:tRNA sulfurtransferase, EC 2.8.1.-
   an [L-cysteine desulfurase]-S-sulfanyl-L-cysteine + a cytosine32 in tRNA + 2 a reduced ferredoxin [iron-sulfur] cluster + ATP + H+ -> an [L-cysteine desulfurase]-L-cysteine + a 2-thiocytosine32 in tRNA + 2 an oxidized ferredoxin [iron-sulfur] cluster + AMP + diphosphate  (CCO-CYTOSOL)
   Genes: PP_1641
   Note: BIOCYC: TRNA-S-TRANSFERASE-RXN

9. RXN-12587
   an unsulfurated + an [L-cysteine desulfurase]-S-sulfanyl-L-cysteine <-> a sulfurated + an [L-cysteine desulfurase]-L-cysteine  (CCO-CYTOSOL)
   Genes: (PP_0842) or (PP_1529) or (PP_2435)
   Note: BIOCYC: RXN-12587

10. RXN0-6366, EC 2.8.4.4
   a [ribosomal protein S12] L-aspartate89 + a sulfurated + a reduced electron acceptor + 2 S-adenosyl-L-methionine -> a [ribosomal protein S12]-3-methylsulfanyl-L-aspartate89 + an unsulfurated + 5'-deoxyadenosine + S-adenosyl-L-homocysteine + an oxidized electron acceptor + L-methionine + 2 H+  (CCO-CYTOSOL)
   Genes: PP_1197
   Note: BIOCYC: RXN0-6366

11. RXN0-6371, EC 1.1.5.-
   an aldose + an oxidized electron acceptor + H2O -> an aldonate + a reduced electron acceptor + H+  (CCO-CYTOSOL)
   Genes: PP_2198
   Note: BIOCYC: RXN0-6371

12. DPNH diaphorase, EC 1.6.99.3
   an oxidized electron acceptor + NADH + H+ <-> a reduced electron acceptor + NAD+  (CCO-CYTOSOL)
   Genes: PP_0626
   Note: BIOCYC: NADH-DEHYDROGENASE-RXN

13. 2-HYDROXYGLUTARATE-DEHYDROGENASE-RXN, EC 1.1.99.2
   (S)-2-hydroxyglutarate + an oxidized electron acceptor <-> a reduced electron acceptor + 2-oxoglutarate  (CCO-CYTOSOL)
   Genes: PP_5155
   Note: BIOCYC: 2-HYDROXYGLUTARATE-DEHYDROGENASE-RXN

14. catalase-peroxidase, EC 1.11.1.21
   a reduced electron acceptor + hydrogen peroxide <-> an oxidized electron acceptor + 2 H2O  (CCO-CYTOSOL)
   Genes: (PP_0115) or (PP_3668)
   Note: BIOCYC: RXN-8667

15. 1.3.99.16-RXN
   isoquinoline + an oxidized electron acceptor + H2O -> isoquinolin-2(1H)-one + a reduced electron acceptor  (CCO-CYTOSOL)
   Genes: (PP_2478) or (PP_3622) or (PP_2477) or (PP_3621)
   Note: BIOCYC: 1.3.99.16-RXN

16. RXN-14480
   N6-dimethylallyladenosine37 in tRNA + a sulfurated + a reduced electron acceptor + S-adenosyl-L-methionine -> 2-sulfanyl-N6-dimethylallyladenosine37 in tRNA + an unsulfurated + 5'-deoxyadenosine + an oxidized electron acceptor + L-methionine + H+  (CCO-CYTOSOL)
   Genes: PP_4192
   Note: BIOCYC: RXN-14480

17. RXN-11663, EC 2.5.1.18
   (indole-3-yl)acetonitrile + glutathione + an oxidized electron acceptor <-> (glutathion-S-yl)(1H-indol-3-yl)acetonitrile + a reduced electron acceptor  (CCO-CYTOSOL)
   Genes: (PP_1894) or (PP_2654) or (PP_0183) or (PP_2933)
   Note: BIOCYC: RXN-11663

18. RXN-11664, EC 3.4.19.16
   (glutathion-S-yl)(1H-indol-3-yl)acetonitrile + H2O -> (L-cysteinylglycin-S-yl)(1H-indol-3-yl)acetonitrile + L-glutamate  (CCO-CYTOSOL)
   Genes: PP_4659
   Note: BIOCYC: RXN-11664

19. 5-OXOPROLINASE-ATP-HYDROLYSING-RXN, EC 3.5.2.9
   5-oxo-L-proline + ATP + 2 H2O <-> ADP + H+ + phosphate + L-glutamate  (CCO-CYTOSOL)
   Genes: (PP_4176) or (PP_3514) or (PP_3515)
   Note: BIOCYC: 5-OXOPROLINASE-ATP-HYDROLYSING-RXN

20. tRNA-queuosine glutamyltransferase, EC 2.4.1.-
   queuosine at position 34 of a tRNAAsp + ATP + L-glutamate <-> glutamyl-queuosine at position 34 of a tRNAAsp + AMP + diphosphate + 2 H+  (CCO-CYTOSOL)
   Genes: PP_4694
   Note: BIOCYC: RXN0-5422

21. 2.6.1.57-RXN-PHE/2-KETOGLUTARATE//PHENYL-PYRUVATE/GLT.41.
   L-phenylalanine + 2-oxoglutarate <-> keto-phenylpyruvate + L-glutamate  (CCO-CYTOSOL)
   Genes: (PP_1972) or (PP_4692)
   Note: BIOCYC: 2.6.1.57-RXN

22. 1.5.1.9-RXN
   L-saccharopine + NAD+ + H2O <-> (S)-2-amino-6-oxohexanoate + NADH + H+ + L-glutamate  (CCO-CYTOSOL)
   Genes: PP_2928
   Note: BIOCYC: 1.5.1.9-RXN

23. ORNITHINE--OXO-ACID-AMINOTRANSFERASE-RXN-L-ORNITHINE/PHENYL-PYRUVATE//PHE/L-GLUTAMATE_GAMMA-SEMIALDEHYDE.64., EC 2.6.1.13
   keto-phenylpyruvate + L-ornithine <-> L-glutamate-5-semialdehyde + L-phenylalanine  (CCO-CYTOSOL)
   Genes: PP_0372
   Note: BIOCYC: ORNITHINE--OXO-ACID-AMINOTRANSFERASE-RXN

24. ORNITHINE--OXO-ACID-AMINOTRANSFERASE-RXN-L-ORNITHINE/2-KETO-6-AMINO-CAPROATE//LYS/L-GLUTAMATE_GAMMA-SEMIALDEHYDE.72., EC 2.6.1.13
   6-amino-2-oxohexanoate + L-ornithine <-> L-glutamate-5-semialdehyde + L-lysine  (CCO-CYTOSOL)
   Genes: PP_0372
   Note: BIOCYC: ORNITHINE--OXO-ACID-AMINOTRANSFERASE-RXN

25. ORNITHINE--OXO-ACID-AMINOTRANSFERASE-RXN-L-ORNITHINE/GLYOX//GLY/L-GLUTAMATE_GAMMA-SEMIALDEHYDE.54., EC 2.6.1.13
   glyoxylate + L-ornithine <-> L-glutamate-5-semialdehyde + glycine  (CCO-CYTOSOL)
   Genes: PP_0372
   Note: BIOCYC: ORNITHINE--OXO-ACID-AMINOTRANSFERASE-RXN

26. 1.4.3.19-RXN
   glycine + oxygen + H2O -> glyoxylate + hydrogen peroxide + ammonium  (CCO-CYTOSOL)
   Genes: PP_0612
   Note: BIOCYC: 1.4.3.19-RXN

27. R15-RXN-MET/GLYOX//CPD-479/GLY.23., EC 2.6.1.88
   glyoxylate + L-methionine -> 4-(methylsulfanyl)-2-oxobutanoate + glycine  (CCO-CYTOSOL)
   Genes: PP_0858
   Note: BIOCYC: R15-RXN

28. ORNITHINE--OXO-ACID-AMINOTRANSFERASE-RXN-L-ORNITHINE/CPD-479//MET/L-GLUTAMATE_GAMMA-SEMIALDEHYDE.56., EC 2.6.1.13
   4-(methylsulfanyl)-2-oxobutanoate + L-ornithine <-> L-glutamate-5-semialdehyde + L-methionine  (CCO-CYTOSOL)
   Genes: PP_0372
   Note: BIOCYC: ORNITHINE--OXO-ACID-AMINOTRANSFERASE-RXN

29. ORNITHINE--OXO-ACID-AMINOTRANSFERASE-RXN-L-ORNITHINE/CPD-824//ARG/L-GLUTAMATE_GAMMA-SEMIALDEHYDE.56., EC 2.6.1.13
   5-guanidino-2-oxopentanoate + L-ornithine <-> L-glutamate-5-semialdehyde + L-arginine  (CCO-CYTOSOL)
   Genes: PP_0372
   Note: BIOCYC: ORNITHINE--OXO-ACID-AMINOTRANSFERASE-RXN

30. ORNITHINE--OXO-ACID-AMINOTRANSFERASE-RXN-L-ORNITHINE/PYRUVATE//L-ALPHA-ALANINE/L-GLUTAMATE_GAMMA-SEMIALDEHYDE.69., EC 2.6.1.13
   pyruvate + L-ornithine <-> L-glutamate-5-semialdehyde + L-alanine  (CCO-CYTOSOL)
   Genes: PP_0372
   Note: BIOCYC: ORNITHINE--OXO-ACID-AMINOTRANSFERASE-RXN

31. 7KAPSYN-RXN, EC 2.3.1.47
   pimeloyl-CoA + L-alanine + H+ -> 8-amino-7-oxononanoate + CO2 + CoA  (CCO-CYTOSOL)
   Genes: PP_0363
   Note: BIOCYC: 7KAPSYN-RXN

32. ORNITHINE--OXO-ACID-AMINOTRANSFERASE-RXN-L-ORNITHINE/P-HYDROXY-PHENYLPYRUVATE//TYR/L-GLUTAMATE_GAMMA-SEMIALDEHYDE.73., EC 2.6.1.13
   4-hydroxyphenylpyruvate + L-ornithine <-> L-glutamate-5-semialdehyde + L-tyrosine  (CCO-CYTOSOL)
   Genes: PP_0372
   Note: BIOCYC: ORNITHINE--OXO-ACID-AMINOTRANSFERASE-RXN

33. ORNITHINE--OXO-ACID-AMINOTRANSFERASE-RXN-L-ORNITHINE/2-KETO-GLUTARAMATE//GLN/L-GLUTAMATE_GAMMA-SEMIALDEHYDE.67., EC 2.6.1.13
   2-oxoglutaramate + L-ornithine <-> L-glutamate-5-semialdehyde + L-glutamine  (CCO-CYTOSOL)
   Genes: PP_0372
   Note: BIOCYC: ORNITHINE--OXO-ACID-AMINOTRANSFERASE-RXN

34. RXN-14257
   cob(II)yrinate c-monoamide + ATP + H2O + L-glutamine -> cob(II)yrinate a,c-diamide + ADP + H+ + phosphate + L-glutamate  (CCO-CYTOSOL)
   Genes: PP_1673
   Note: BIOCYC: RXN-14257

35. RXN-19339, EC 2.5.1.17
   2 cob(II)yrinate a,c-diamide + a [reduced flavoprotein] + 2 ATP -> 2 adenosyl-cobyrinate a,c-diamide + 2 triphosphate + an [oxidized flavoprotein] + 2 H+  (CCO-CYTOSOL)
   Genes: (PP_1672) or (PP_1349)
   Note: BIOCYC: RXN-19339

36. Trimetaphosphate hydrolase, EC 3.6.1.2
   trimetaphosphate + H2O <-> triphosphate + 2 H+  (CCO-CYTOSOL)
   Genes: PP_5286
   Note: BIOCYC: TRIMETAPHOSPHATASE-RXN

37. RXN-14256
   cobyrinate + ATP + H2O + L-glutamine -> cob(II)yrinate c-monoamide + ADP + H+ + phosphate + L-glutamate  (CCO-CYTOSOL)
   Genes: PP_1673
   Note: BIOCYC: RXN-14256

38. 6.3.5.7-RXN
   an L-glutamyl-[tRNAGln] + ATP + H2O + L-glutamine -> an L-glutaminyl-[tRNAGln] + ADP + H+ + phosphate + L-glutamate  (CCO-CYTOSOL)
   Genes: (PP_0930) or (PP_0932) or (PP_0931)
   Note: BIOCYC: 6.3.5.7-RXN

39. R15-RXN-MET/2-KETO-6-AMINO-CAPROATE//CPD-479/LYS.41., EC 2.6.1.88
   6-amino-2-oxohexanoate + L-methionine -> 4-(methylsulfanyl)-2-oxobutanoate + L-lysine  (CCO-CYTOSOL)
   Genes: PP_0858
   Note: BIOCYC: R15-RXN

40. L-lysine:[tRNAIle2]-cytidine34 ligase (AMP-forming), EC 6.3.4.19
   a cytidine34 in tRNAIle2 + L-lysine + ATP -> a lysidine34 in tRNAIle2 + AMP + diphosphate + 2 H+  (CCO-CYTOSOL)
   Genes: PP_1608
   Note: BIOCYC: RXN-1961

41. R15-RXN-MET/CPD-824//CPD-479/ARG.25., EC 2.6.1.88
   5-guanidino-2-oxopentanoate + L-methionine -> 4-(methylsulfanyl)-2-oxobutanoate + L-arginine  (CCO-CYTOSOL)
   Genes: PP_0858
   Note: BIOCYC: R15-RXN

42. R15-RXN-MET/PYRUVATE//CPD-479/L-ALPHA-ALANINE.38., EC 2.6.1.88
   pyruvate + L-methionine -> 4-(methylsulfanyl)-2-oxobutanoate + L-alanine  (CCO-CYTOSOL)
   Genes: PP_0858
   Note: BIOCYC: R15-RXN

43. R15-RXN-MET/P-HYDROXY-PHENYLPYRUVATE//CPD-479/TYR.42., EC 2.6.1.88
   4-hydroxyphenylpyruvate + L-methionine -> 4-(methylsulfanyl)-2-oxobutanoate + L-tyrosine  (CCO-CYTOSOL)
   Genes: PP_0858
   Note: BIOCYC: R15-RXN

44. 1.8.4.14-RXN
   L-methionine + an oxidized thioredoxin + H2O <-> L-methionine-(R)-S-oxide + a reduced thioredoxin  (CCO-CYTOSOL)
   Genes: PP_1877
   Note: BIOCYC: 1.8.4.14-RXN

45. MsrA, EC 1.8.4.11
   a [protein]-L-methionine + an oxidized thioredoxin + H2O <-> a protein-L-methionine-(S)-S-oxide + a reduced thioredoxin  (CCO-CYTOSOL)
   Genes: PP_0336
   Note: BIOCYC: RXN-8668

46. 1.8.4.12-RXN
   a [protein]-L-methionine + an oxidized thioredoxin + H2O <-> a protein-L-methionine-(R)-S-oxide + a reduced thioredoxin  (CCO-CYTOSOL)
   Genes: PP_1873
   Note: BIOCYC: 1.8.4.12-RXN

47. RXN-18703
   a [3-mercaptopyruvate sulfurtransferase]-S-sulfanyl-L-cysteine + a reduced thioredoxin -> a [3-mercaptopyruvate sulfurtransferase]-L-cysteine + hydrogen sulfide + an oxidized thioredoxin  (CCO-CYTOSOL)
   Genes: PP_5118
   Note: BIOCYC: RXN-18703

48. RXN0-6385, EC 2.8.1.-
   thiosulfate + a reduced thioredoxin <-> hydrogen sulfide + sulfite + an oxidized thioredoxin + H+  (CCO-CYTOSOL)
   Genes: (PP_0398) or (PP_4907)
   Note: BIOCYC: RXN0-6385

49. RXN-8315
   sulfite + H+ <-> hydrogensulfite  (CCO-CYTOSOL)
   Note: BIOCYC: RXN-8315

50. RXN-18702
   3-mercaptopyruvate + a [3-mercaptopyruvate sulfurtransferase]-L-cysteine -> a [3-mercaptopyruvate sulfurtransferase]-S-sulfanyl-L-cysteine + pyruvate  (CCO-CYTOSOL)
   Genes: PP_5118
   Note: BIOCYC: RXN-18702

51. L-LACTATE-DEHYDROGENASE-CYTOCHROME-RXN-L-LACTATE/Oxidized-cytochromes-c2//PYRUVATE/Reduced-cytochromes-c2/PROTON.74., EC 1.1.2.3
   (S)-lactate + 2 an oxidized cytochrome c2 <-> 2 a reduced cytochrome c2 + pyruvate + 2 H+  (CCO-CYTOSOL)
   Genes: PP_4736
   Note: BIOCYC: L-LACTATE-DEHYDROGENASE-CYTOCHROME-RXN

52. L-LACTATE-DEHYDROGENASE-CYTOCHROME-RXN-L-LACTATE/Cytochromes-C554-Ox//PYRUVATE/Cytochromes-C554-Red/PROTON.68., EC 1.1.2.3
   (S)-lactate + 2 an oxidized cytochrome c554 <-> 2 a reduced cytochrome c554 + pyruvate + 2 H+  (CCO-CYTOSOL)
   Genes: PP_4736
   Note: BIOCYC: L-LACTATE-DEHYDROGENASE-CYTOCHROME-RXN

53. CYTOCHROME-C-PEROXIDASE-RXN-HYDROGEN-PEROXIDE/Cytochromes-C554-Red/PROTON//Cytochromes-C554-Ox/WATER.73., EC 1.11.1.5
   2 a reduced cytochrome c554 + hydrogen peroxide + 2 H+ -> 2 an oxidized cytochrome c554 + 2 H2O  (CCO-CYTOSOL)
   Genes: PP_2943
   Note: BIOCYC: CYTOCHROME-C-PEROXIDASE-RXN

54. L-LACTATE-DEHYDROGENASE-CYTOCHROME-RXN-L-LACTATE/Oxidized-cytochromes-c553//PYRUVATE/Reduced-cytochromes-c553/PROTON.78., EC 1.1.2.3
   (S)-lactate + 2 an oxidized cytochrome c-553 <-> 2 a reduced cytochrome c-553 + pyruvate + 2 H+  (CCO-CYTOSOL)
   Genes: PP_4736
   Note: BIOCYC: L-LACTATE-DEHYDROGENASE-CYTOCHROME-RXN

55. L-LACTATE-DEHYDROGENASE-CYTOCHROME-RXN-L-LACTATE/Cytochromes-C552-Ox//PYRUVATE/Cytochromes-C552-Red/PROTON.68., EC 1.1.2.3
   (S)-lactate + 2 an oxidized cytochrome c552 <-> 2 a reduced cytochrome c552 + pyruvate + 2 H+  (CCO-CYTOSOL)
   Genes: PP_4736
   Note: BIOCYC: L-LACTATE-DEHYDROGENASE-CYTOCHROME-RXN

56. CYTOCHROME-C-PEROXIDASE-RXN-HYDROGEN-PEROXIDE/Cytochromes-C552-Red/PROTON//Cytochromes-C552-Ox/WATER.73., EC 1.11.1.5
   2 a reduced cytochrome c552 + hydrogen peroxide + 2 H+ -> 2 an oxidized cytochrome c552 + 2 H2O  (CCO-CYTOSOL)
   Genes: PP_2943
   Note: BIOCYC: CYTOCHROME-C-PEROXIDASE-RXN

57. L-LACTATE-DEHYDROGENASE-CYTOCHROME-RXN-L-LACTATE/an-oxidized-NrfB-protein//PYRUVATE/a-reduced-NrfB-protein/PROTON.75., EC 1.1.2.3
   (S)-lactate + 2 an oxidized [NrfB protein] <-> 2 a reduced [NrfB protein] + pyruvate + 2 H+  (CCO-CYTOSOL)
   Genes: PP_4736
   Note: BIOCYC: L-LACTATE-DEHYDROGENASE-CYTOCHROME-RXN

58. L-LACTATE-DEHYDROGENASE-CYTOCHROME-RXN-L-LACTATE/Cytochromes-CL-Ox//PYRUVATE/Cytochromes-CL-Red/PROTON.64., EC 1.1.2.3
   (S)-lactate + 2 an oxidized cytochrome cL <-> 2 a reduced cytochrome cL + pyruvate + 2 H+  (CCO-CYTOSOL)
   Genes: PP_4736
   Note: BIOCYC: L-LACTATE-DEHYDROGENASE-CYTOCHROME-RXN

59. CYTOCHROME-C-PEROXIDASE-RXN-HYDROGEN-PEROXIDE/Cytochromes-CL-Red/PROTON//Cytochromes-CL-Ox/WATER.69., EC 1.11.1.5
   2 a reduced cytochrome cL + hydrogen peroxide + 2 H+ -> 2 an oxidized cytochrome cL + 2 H2O  (CCO-CYTOSOL)
   Genes: PP_2943
   Note: BIOCYC: CYTOCHROME-C-PEROXIDASE-RXN

60. L-LACTATE-DEHYDROGENASE-CYTOCHROME-RXN-L-LACTATE/Oxidized-NapC-proteins//PYRUVATE/Reduced-NapC-proteins/PROTON.72., EC 1.1.2.3
   (S)-lactate + 2 an oxidized [NapC protein] <-> 2 a reduced [NapC protein] + pyruvate + 2 H+  (CCO-CYTOSOL)
   Genes: PP_4736
   Note: BIOCYC: L-LACTATE-DEHYDROGENASE-CYTOCHROME-RXN

61. L-LACTATE-DEHYDROGENASE-CYTOCHROME-RXN-L-LACTATE/Cytochromes-c3-Oxidized//PYRUVATE/Cytochromes-c3-Reduced/PROTON.74., EC 1.1.2.3
   (S)-lactate + 2 an oxidized cytochrome c3 <-> 2 a reduced cytochrome c3 + pyruvate + 2 H+  (CCO-CYTOSOL)
   Genes: PP_4736
   Note: BIOCYC: L-LACTATE-DEHYDROGENASE-CYTOCHROME-RXN

62. CYTOCHROME-C-PEROXIDASE-RXN-HYDROGEN-PEROXIDE/Cytochromes-c3-Reduced/PROTON//Cytochromes-c3-Oxidized/WATER.79., EC 1.11.1.5
   2 a reduced cytochrome c3 + hydrogen peroxide + 2 H+ -> 2 an oxidized cytochrome c3 + 2 H2O  (CCO-CYTOSOL)
   Genes: PP_2943
   Note: BIOCYC: CYTOCHROME-C-PEROXIDASE-RXN

63. L-LACTATE-DEHYDROGENASE-CYTOCHROME-RXN-L-LACTATE/Oxidized-cytochromes-C4//PYRUVATE/Reduced-cytochromes-C4/PROTON.74., EC 1.1.2.3
   (S)-lactate + 2 an oxidized cytochrome c4 <-> 2 a reduced cytochrome c4 + pyruvate + 2 H+  (CCO-CYTOSOL)
   Genes: PP_4736
   Note: BIOCYC: L-LACTATE-DEHYDROGENASE-CYTOCHROME-RXN

64. L-LACTATE-DEHYDROGENASE-CYTOCHROME-RXN-L-LACTATE/Oxidized-CycA1-cytochromes//PYRUVATE/Reduced-CycA1-cytochromes/PROTON.80., EC 1.1.2.3
   (S)-lactate + 2 an oxidized CycA1 cytochrome <-> 2 a reduced CycA1 cytochrome + pyruvate + 2 H+  (CCO-CYTOSOL)
   Genes: PP_4736
   Note: BIOCYC: L-LACTATE-DEHYDROGENASE-CYTOCHROME-RXN

65. RXN-12074, EC 4.1.3.17
   (R)-4-hydroxy-4-methyl-2-oxoglutarate <-> 2 pyruvate  (CCO-CYTOSOL)
   Genes: (PP_2514) or (PP_4462)
   Note: BIOCYC: RXN-12074

66. (4S)-4-hydroxy-2-oxoglutarate glyoxylate-lyase (pyruvate-forming), EC 4.1.3.42
   (4S)-4-hydroxy-2-oxoglutarate <-> glyoxylate + pyruvate  (CCO-CYTOSOL)
   Genes: PP_1024
   Note: BIOCYC: RXN-13990

67. CYTOCHROME-C-PEROXIDASE-RXN-HYDROGEN-PEROXIDE/Reduced-CycA1-cytochromes/PROTON//Oxidized-CycA1-cytochromes/WATER.85., EC 1.11.1.5
   2 a reduced CycA1 cytochrome + hydrogen peroxide + 2 H+ -> 2 an oxidized CycA1 cytochrome + 2 H2O  (CCO-CYTOSOL)
   Genes: PP_2943
   Note: BIOCYC: CYTOCHROME-C-PEROXIDASE-RXN

68. CYTOCHROME-C-PEROXIDASE-RXN-HYDROGEN-PEROXIDE/Reduced-cytochromes-C4/PROTON//Oxidized-cytochromes-C4/WATER.79., EC 1.11.1.5
   2 a reduced cytochrome c4 + hydrogen peroxide + 2 H+ -> 2 an oxidized cytochrome c4 + 2 H2O  (CCO-CYTOSOL)
   Genes: PP_2943
   Note: BIOCYC: CYTOCHROME-C-PEROXIDASE-RXN

69. CYTOCHROME-C-PEROXIDASE-RXN-HYDROGEN-PEROXIDE/Reduced-NapC-proteins/PROTON//Oxidized-NapC-proteins/WATER.77., EC 1.11.1.5
   2 a reduced [NapC protein] + hydrogen peroxide + 2 H+ -> 2 an oxidized [NapC protein] + 2 H2O  (CCO-CYTOSOL)
   Genes: PP_2943
   Note: BIOCYC: CYTOCHROME-C-PEROXIDASE-RXN

70. CYTOCHROME-C-PEROXIDASE-RXN-HYDROGEN-PEROXIDE/a-reduced-NrfB-protein/PROTON//an-oxidized-NrfB-protein/WATER.80., EC 1.11.1.5
   2 a reduced [NrfB protein] + hydrogen peroxide + 2 H+ -> 2 an oxidized [NrfB protein] + 2 H2O  (CCO-CYTOSOL)
   Genes: PP_2943
   Note: BIOCYC: CYTOCHROME-C-PEROXIDASE-RXN

71. CYTOCHROME-C-PEROXIDASE-RXN-HYDROGEN-PEROXIDE/Reduced-cytochromes-c553/PROTON//Oxidized-cytochromes-c553/WATER.83., EC 1.11.1.5
   2 a reduced cytochrome c-553 + hydrogen peroxide + 2 H+ -> 2 an oxidized cytochrome c-553 + 2 H2O  (CCO-CYTOSOL)
   Genes: PP_2943
   Note: BIOCYC: CYTOCHROME-C-PEROXIDASE-RXN

72. CYTOCHROME-C-PEROXIDASE-RXN-HYDROGEN-PEROXIDE/Reduced-cytochromes-c2/PROTON//Oxidized-cytochromes-c2/WATER.79., EC 1.11.1.5
   2 a reduced cytochrome c2 + hydrogen peroxide + 2 H+ -> 2 an oxidized cytochrome c2 + 2 H2O  (CCO-CYTOSOL)
   Genes: PP_2943
   Note: BIOCYC: CYTOCHROME-C-PEROXIDASE-RXN

73. RXN0-5468, EC 1.11.1.15
   an organic hydroperoxide + a reduced thioredoxin -> an alcohol + an oxidized thioredoxin + H2O  (CCO-CYTOSOL)
   Genes: (PP_1084) or (PP_2439) or (PP_3587)
   Note: BIOCYC: RXN0-5468

74. RIBONUCLEOSIDE-DIP-REDUCTI-RXN-CPD0-2231/Ox-Thioredoxin/WATER//IDP/Red-Thioredoxin.52., EC 1.17.4.1
   IDP + a reduced thioredoxin -> dIDP + an oxidized thioredoxin + H2O  (CCO-CYTOSOL)
   Genes: (PP_1177) or (PP_1179)
   Note: BIOCYC: RIBONUCLEOSIDE-DIP-REDUCTI-RXN

75. RXN0-6948, EC 2.3.1.1
   acetyl-CoA + L-methionine -> N-acetyl-L-methionine + CoA + H+  (CCO-CYTOSOL)
   Genes: (PP_4846) or (PP_1346) or (PP_5185)
   Note: BIOCYC: RXN0-6948

76. RXN0-5063, EC 2.8.4.3
   N6-dimethylallyladenosine37 in tRNA + a sulfurated + a reduced electron acceptor + 2 S-adenosyl-L-methionine -> 2-methylsulfanyl-N6-dimethylallyladenosine37 in tRNA + an unsulfurated + 5'-deoxyadenosine + S-adenosyl-L-homocysteine + an oxidized electron acceptor + L-methionine + 2 H+  (CCO-CYTOSOL)
   Genes: PP_4192
   Note: BIOCYC: RXN0-5063

77. NADPH dehydrogenase, EC 1.6.99.1
   an oxidized electron acceptor + NADPH + H+ <-> a reduced electron acceptor + NADP+  (CCO-CYTOSOL)
   Genes: PP_1254
   Note: BIOCYC: NADPH-DEHYDROGENASE-RXN

78. RXN-14481
   2-sulfanyl-N6-dimethylallyladenosine37 in tRNA + S-adenosyl-L-methionine -> 2-methylsulfanyl-N6-dimethylallyladenosine37 in tRNA + S-adenosyl-L-homocysteine + H+  (CCO-CYTOSOL)
   Genes: PP_4192
   Note: BIOCYC: RXN-14481

79. RXN-18737, EC 1.14.11.33
   an N1-methyladenine in DNA + oxygen + 2-oxoglutarate -> an adenine in DNA + formaldehyde + succinate + CO2  (CCO-CYTOSOL)
   Genes: PP_3400
   Note: BIOCYC: RXN-18737

80. 2.1.1.72-RXN
   an adenine in DNA + S-adenosyl-L-methionine -> an N6-methyladenine in DNA + S-adenosyl-L-homocysteine + H+  (CCO-CYTOSOL)
   Genes: (PP_1827) or (PP_4741)
   Note: BIOCYC: 2.1.1.72-RXN

81. 1.2.99.7-RXN-FORMALDEHYDE/FAD/WATER//FORMATE/FADH2.38.
   formaldehyde + FAD + H2O -> FADH2 + formate  (CCO-CYTOSOL)
   Genes: (PP_3308) or (PP_3309) or (PP_3310)
   Note: BIOCYC: 1.2.99.7-RXN

82. 3.5.1.88-RXN
   a [protein] N-terminal-formyl-L-methionine + H2O <-> an N-terminal L-methionyl-[protein] + formate  (CCO-CYTOSOL)
   Genes: (PP_0068) or (PP_4559)
   Note: BIOCYC: 3.5.1.88-RXN

83. 3-OXOACID-COA-TRANSFERASE-RXN, EC 2.8.3.5
   a 3-oxo acid + succinyl-CoA <-> a 3-oxoacyl-CoA + succinate  (CCO-CYTOSOL)
   Genes: (PP_3122) or (PP_3123)
   Note: BIOCYC: 3-OXOACID-COA-TRANSFERASE-RXN

84. RXN0-985, EC 1.14.11.33
   N3-methylcytosine + oxygen + 2-oxoglutarate -> cytosine + formaldehyde + succinate + CO2 + H+  (CCO-CYTOSOL)
   Genes: PP_3400
   Note: BIOCYC: RXN0-985

85. DNA oxidative demethylase, EC 1.14.11.33
   a methylated nucleobase within DNA + oxygen + 2-oxoglutarate -> a nucleobase within DNA + formaldehyde + succinate + CO2  (CCO-CYTOSOL)
   Genes: PP_3400
   Note: BIOCYC: RXN-12353

86. RXN-18738, EC 1.14.11.33
   an N3-methylcytosine in DNA + oxygen + 2-oxoglutarate -> a cytosine in DNA + formaldehyde + succinate + CO2 + H+  (CCO-CYTOSOL)
   Genes: PP_3400
   Note: BIOCYC: RXN-18738

87. DNA (cytosine-5-)-methyltransferase, EC 2.1.1.37
   a cytosine in DNA + S-adenosyl-L-methionine -> a 5-methylcytosine in DNA + S-adenosyl-L-homocysteine + H+  (CCO-CYTOSOL)
   Genes: (PP_3912) or (PP_3989)
   Note: BIOCYC: DNA-CYTOSINE-5--METHYLTRANSFERASE-RXN

88. RXN0-984, EC 1.14.11.33
   N1-methyladenine + oxygen + 2-oxoglutarate -> formaldehyde + succinate + CO2 + adenine  (CCO-CYTOSOL)
   Genes: PP_3400
   Note: BIOCYC: RXN0-984

89. RXN-15139
   2 hydroxyl radical + adenine -> isoguanine + H2O  (CCO-CYTOSOL)
   Note: BIOCYC: RXN-15139

90. RXN0-6708
   isoguanine + H+ + H2O <-> xanthine + ammonium  (CCO-CYTOSOL)
   Genes: PP_3189
   Note: BIOCYC: RXN0-6708

91. RXN0-7280, EC 1.14.11.33
   1-methyl-dATP + oxygen + 2-oxoglutarate -> formaldehyde + dATP + succinate + CO2  (CCO-CYTOSOL)
   Genes: PP_3400
   Note: BIOCYC: RXN0-7280

92. RXN-14290
   2 hydroxyl radical + dATP -> 2-hydroxy-dATP + H2O  (CCO-CYTOSOL)
   Note: BIOCYC: RXN-14290

93. Nucleoside triphosphate pyrophosphorylase (datp), EC 3.6.1.9
   dATP + H2O <-> dAMP + diphosphate + H+  (CCO-CYTOSOL)
   Genes: (PP_5100) or (PP_1657)
   Note: BIOCYC: RXN0-384

94. RXN0-986, EC 1.14.11.33
   an N1-ethyladenine in DNA + oxygen + 2-oxoglutarate -> an adenine in DNA + succinate + acetaldehyde + CO2  (CCO-CYTOSOL)
   Genes: PP_3400
   Note: BIOCYC: RXN0-986

95. 1.2.99.7-RXN-ACETALD/FAD/WATER//ACET/FADH2.30.
   FAD + acetaldehyde + H2O -> FADH2 + acetate  (CCO-CYTOSOL)
   Genes: (PP_3308) or (PP_3309) or (PP_3310)
   Note: BIOCYC: 1.2.99.7-RXN

96. RXN-18739, EC 1.14.11.33
   1-methyl-dAMP + oxygen + 2-oxoglutarate -> dAMP + formaldehyde + succinate + CO2  (CCO-CYTOSOL)
   Genes: PP_3400
   Note: BIOCYC: RXN-18739

97. RXN-8775-CPD-654/NAD/WATER//2-KETOGLUTARATE/NADH/PROTON.47., EC 1.2.1.-
   2,5-dioxopentanoate + NAD+ + H2O <-> 2-oxoglutarate + NADH + 2 H+  (CCO-CYTOSOL)
   Genes: (PP_2585) or (PP_3602)
   Note: BIOCYC: RXN-8775

98. RXN0-6359, EC 2.8.1.1
   hydrogen cyanide + a sulfurated -> thiocyanate + an unsulfurated + H+  (CCO-CYTOSOL)
   Genes: (PP_0398) or (PP_4907)
   Note: BIOCYC: RXN0-6359

99. RXN-18232
   thiocyanate <-> isothiocyanate  (CCO-CYTOSOL)
   Note: BIOCYC: RXN-18232

100. RXN-18388, EC 2.8.1.4
   a [ThiI sulfur-carrier protein]-S-sulfanyl-L-cysteine + a uracil in tRNA + 2 a reduced ferredoxin [iron-sulfur] cluster + ATP + H+ -> a 4-thiouracil in tRNA + a [ThiI sulfur-carrier protein]-L-cysteine + 2 an oxidized ferredoxin [iron-sulfur] cluster + AMP + diphosphate  (CCO-CYTOSOL)
   Genes: PP_5045
   Note: BIOCYC: RXN-18388

101. R621-RXN-NITRIC-OXIDE/NADPH/OXYGEN-MOLECULE//NITRATE/NADP/PROTON.56., EC 1.14.12.17
   NADPH + 2 nitric oxide + 2 oxygen -> NADP+ + 2 nitrate + H+  (CCO-CYTOSOL)
   Genes: PP_0808
   Note: BIOCYC: R621-RXN

102. Peptidylproline cis-trans-isomerase, EC 5.2.1.8
   a [protein]-L-proline (omega = 180) <-> a [protein]-L-proline (omega = 0)  (CCO-CYTOSOL)
   Genes: (PP_2304) or (PP_4313) or (PP_0192) or (PP_0403) or (PP_0605) or (PP_0684) or (PP_0776) or (PP_1714) or (PP_2299) or (PP_2903) or (PP_3070) or (PP_3079) or (PP_4541)
   Note: BIOCYC: PEPTIDYLPROLYL-ISOMERASE-RXN

103. 23S rRNA pseudouridine2605 synthase, EC 5.4.99.22
   uridine2605 in 23S rRNA <-> a pseudouridine2605 in 23S rRNA  (CCO-CYTOSOL)
   Genes: (PP_1731) or (PP_2110) or (PP_4496)
   Note: BIOCYC: RXN-11836

104. RXN-13011, EC 3.1.2.14
   a docosapentaenoyl [acp] + H2O -> a soluble [acyl-carrier protein] + (7Z,10Z,13Z,16Z,19Z)-docosa-7,10,13,16,19-pentenoate + H+  (CCO-CYTOSOL)
   Genes: PP_2318
   Note: BIOCYC: RXN-13011

105. 3-hydroxyacyl-CoA-acyl carrier protein transferase, EC 2.4.1.-
   a (3R)-3-hydroxyacyl-[acyl-carrier protein] + CoA <-> a (3R)-3-hydroxyacyl-CoA + a soluble [acyl-carrier protein]  (CCO-CYTOSOL)
   Genes: PP_1408
   Note: BIOCYC: RXN-11785

106. 3-OXOACYL-ACP-SYNTH-BASE-RXN, EC 2.3.1.41, 2.3.1.85, 2.3.1.86, 2.3.1.179
   an acetyl-[acp] + a malonyl-[acp] + H+ <-> an acetoacetyl-[acp] + a soluble [acyl-carrier protein] + CO2  (CCO-CYTOSOL)
   Genes: (PP_1916) or (PP_3303) or (PP_4175)
   Note: BIOCYC: 3-OXOACYL-ACP-SYNTH-BASE-RXN

107. RXN-16025, EC 2.3.1.51
   1-stearoyl-sn-glycerol 3-phosphate + a palmitoyl-[acp] <-> 1-stearoyl-2-palmitoyl-sn-glycerol 3-phosphate + a soluble [acyl-carrier protein]  (CCO-CYTOSOL)
   Genes: (PP_0058) or (PP_1844)
   Note: BIOCYC: RXN-16025

108. RXN-16077, EC 2.3.1.51
   1-stearoyl-sn-glycerol 3-phosphate + an oleoyl-[acp] <-> 1-stearoyl-2-oleoyl-sn-glycerol 3-phosphate + a soluble [acyl-carrier protein]  (CCO-CYTOSOL)
   Genes: (PP_0058) or (PP_1844)
   Note: BIOCYC: RXN-16077

109. RXN-16076, EC 2.3.1.51
   1-stearoyl-sn-glycerol 3-phosphate + a stearoyl-[acp] <-> 1-stearoyl-2-stearoyl-sn-glycerol 3-phosphate + a soluble [acyl-carrier protein]  (CCO-CYTOSOL)
   Genes: (PP_0058) or (PP_1844)
   Note: BIOCYC: RXN-16076

110. 2.3.1.179-RXN
   a malonyl-[acp] + a palmitoleoyl-[acp] + H+ <-> an (11Z)-3-oxooctadec-11-enoyl-[acp] + a soluble [acyl-carrier protein] + CO2  (CCO-CYTOSOL)
   Genes: (PP_1916) or (PP_3303)
   Note: BIOCYC: 2.3.1.179-RXN

111. RXN-16032-PALMITYL-COA/CPD0-2113//CPD-17273/CO-A.39., EC 2.3.1.51
   1-stearoyl-sn-glycerol 3-phosphate + palmitoyl-CoA <-> 1-stearoyl-2-palmitoyl-sn-glycerol 3-phosphate + CoA  (CCO-CYTOSOL)
   Genes: (PP_0058) or (PP_1844)
   Note: BIOCYC: RXN-16032

112. RXN-7838, EC 4.2.1.17
   a (3R)-3-hydroxyacyl-CoA <-> a cis-2-enoyl-CoA + H2O  (CCO-CYTOSOL)
   Genes: (PP_2136) or (PP_2217) or (PP_3284)
   Note: BIOCYC: RXN-17475

113. BUTYRATE--COA-LIGASE-RXN-CPD-13792/ATP/CO-A//CPD-17365/AMP/PPI.38., EC 6.2.1.2
   (7Z,10Z,13Z,16Z,19Z)-docosa-7,10,13,16,19-pentenoate + ATP + CoA -> (4Z,7Z,10Z,13Z,16Z)-docosapentaenoyl-CoA + AMP + diphosphate  (CCO-CYTOSOL)
   Genes: PP_3458
   Note: BIOCYC: BUTYRATE--COA-LIGASE-RXN

114. RXN-16395-CPD-17365/WATER//CPD-13792/CO-A/PROTON.39., EC 3.1.2.2
   (4Z,7Z,10Z,13Z,16Z)-docosapentaenoyl-CoA + H2O -> (7Z,10Z,13Z,16Z,19Z)-docosa-7,10,13,16,19-pentenoate + CoA + H+  (CCO-CYTOSOL)
   Genes: (PP_0418) or (PP_2318) or (PP_5356) or (PP_5331) or (PP_4975) or (PP_4762) or (PP_2308) or (PP_1466) or (PP_1218)
   Note: BIOCYC: RXN-16395

115. RXN-12973, EC 3.1.2.14
   a dihomo gamma linolenoyl [acp] + H2O -> a soluble [acyl-carrier protein] + di-homo-gamma-linolenate + H+  (CCO-CYTOSOL)
   Genes: PP_2318
   Note: BIOCYC: RXN-12973

116. 3.1.2.14-RXN
   an oleoyl-[acp] + H2O -> a soluble [acyl-carrier protein] + oleate + H+  (CCO-CYTOSOL)
   Genes: PP_2318
   Note: BIOCYC: 3.1.2.14-RXN

117. ornithine N-succinyltransferase, EC 2.3.1.109
   L-ornithine + succinyl-CoA -> N2-succinyl-L-ornithine + CoA + H+  (CCO-CYTOSOL)
   Genes: (PP_4479) or (PP_4480)
   Note: BIOCYC: RXN-7561

118. 1.1.1.178-RXN
   (2S,3S)-3-hydroxy-2-methylbutanoyl-CoA + NAD+ <-> 2-methylacetoacetyl-CoA + NADH + H+  (CCO-CYTOSOL)
   Genes: PP_2214
   Note: BIOCYC: 1.1.1.178-RXN

119. 2-oxoisocaproate dehydrogenase, EC 1.2.4.4
   (S)-3-methyl-2-oxopentanoate + an [apo BCAA dehydrogenase E2 protein] N6-lipoyl-L-lysine + H+ <-> an [apo BCAA dehydrogenase E2 protein] N6-S-[2-methylbutanoyl]dihydrolipoyl-L-lysine + CO2  (CCO-CYTOSOL)
   Genes: (PP_4401) or (PP_4402) or (PP_4403) or (PP_4404)
   Note: BIOCYC: METHYLVALERATE-RXN

120. MBCOA-DHLIPOAMIDE-RXN, EC 2.3.1.168
   2-methylbutanoyl-CoA + an [apo BCAA dehydrogenase E2 protein] N6-dihydrolipoyl-L-lysine <-> an [apo BCAA dehydrogenase E2 protein] N6-S-[2-methylbutanoyl]dihydrolipoyl-L-lysine + CoA  (CCO-CYTOSOL)
   Genes: (PP_4401) or (PP_4402) or (PP_4403) or (PP_4404)
   Note: BIOCYC: MBCOA-DHLIPOAMIDE-RXN

121. 2KETO-3METHYLVALERATE-RXN, EC 1.2.1.25
   (S)-3-methyl-2-oxopentanoate + CoA + NAD+ <-> 2-methylbutanoyl-CoA + CO2 + NADH  (CCO-CYTOSOL)
   Genes: (PP_4401) or (PP_4402) or (PP_4403) or (PP_4404)
   Note: BIOCYC: 2KETO-3METHYLVALERATE-RXN

122. Glycerophosphodiester phosphodiesterase (Glycerophosphoglycerol), EC 3.1.4.46
   glycerophosphoglycerol + H2O -> sn-glycerol 3-phosphate + glycerol + H+  (CCO-CYTOSOL)
   Genes: PP_2152
   Note: BIOCYC: RXN-14073

123. RXN-13805, EC 2.3.1.15
   hexadecanedioyl-CoA + sn-glycerol 3-phosphate <-> 1-C16:0-alpha,omega-dicarboxyl-2-lysophosphatidate + CoA  (CCO-CYTOSOL)
   Genes: (PP_1520) or (PP_0391)
   Note: BIOCYC: RXN-13805

124. RXN-17017, EC 2.3.1.15
   sn-glycerol 3-phosphate + a myristoyl-[acp] -> 1-myristoyl-sn-glycerol 3-phosphate + a soluble [acyl-carrier protein]  (CCO-CYTOSOL)
   Genes: (PP_0391) or (PP_1520)
   Note: BIOCYC: RXN-17017

125. RXN-17020, EC 2.3.1.51
   1-myristoyl-sn-glycerol 3-phosphate + a palmitoleoyl-[acp] -> 1-myristoyl-2-palmitoleoyl-sn-glycerol 3-phosphate + a soluble [acyl-carrier protein]  (CCO-CYTOSOL)
   Genes: (PP_0058) or (PP_1844)
   Note: BIOCYC: RXN-17020

126. RXN-17021, EC 2.3.1.51
   1-myristoyl-sn-glycerol 3-phosphate + myristoyl-CoA -> 1,2-dimyristoyl-sn-glycerol 3-phosphate + CoA  (CCO-CYTOSOL)
   Genes: (PP_1844) or (PP_0058)
   Note: BIOCYC: RXN-17021

127. RXN-17022, EC 2.3.1.51
   1-myristoyl-sn-glycerol 3-phosphate + a myristoyl-[acp] -> 1,2-dimyristoyl-sn-glycerol 3-phosphate + a soluble [acyl-carrier protein]  (CCO-CYTOSOL)
   Genes: (PP_0058) or (PP_1844)
   Note: BIOCYC: RXN-17022

128. RXN-17019, EC 2.3.1.51
   1-myristoyl-sn-glycerol 3-phosphate + palmitoleoyl-CoA -> 1-myristoyl-2-palmitoleoyl-sn-glycerol 3-phosphate + CoA  (CCO-CYTOSOL)
   Genes: (PP_1844) or (PP_0058)
   Note: BIOCYC: RXN-17019

129. RXN-17018, EC 2.3.1.15
   sn-glycerol 3-phosphate + a palmitoyl-[acp] -> 1-palmitoyl-sn-glycerol 3-phosphate + a soluble [acyl-carrier protein]  (CCO-CYTOSOL)
   Genes: (PP_0391) or (PP_1520)
   Note: BIOCYC: RXN-17018

130. RXN-16032-PALMITYL-COA/1-PALMITOYLGLYCEROL-3-PHOSPHATE//CPD0-1422/CO-A.61., EC 2.3.1.51
   1-palmitoyl-sn-glycerol 3-phosphate + palmitoyl-CoA <-> dipalmitoyl phosphatidate + CoA  (CCO-CYTOSOL)
   Genes: (PP_0058) or (PP_1844)
   Note: BIOCYC: RXN-16032

131. RXN-17008, EC 2.3.1.51
   palmitoleoyl-CoA + 1-palmitoyl-sn-glycerol 3-phosphate -> 1-palmitoyl-2-palmitoleoyl-sn-glycerol 3-phosphate + CoA  (CCO-CYTOSOL)
   Genes: (PP_1844) or (PP_0058)
   Note: BIOCYC: RXN-17008

132. RXN-17023, EC 2.3.1.51
   1-palmitoyl-sn-glycerol 3-phosphate + myristoyl-CoA -> 1-palmitoyl-2-myristoyl phosphatidate + CoA  (CCO-CYTOSOL)
   Genes: (PP_1844) or (PP_0058)
   Note: BIOCYC: RXN-17023

133. RXN-17014, EC 2.3.1.51
   1-palmitoyl-sn-glycerol 3-phosphate + a cis-vaccenoyl-[acp] -> 1-palmitoyl-2-cis-vaccenoyl phosphatidate + a soluble [acyl-carrier protein]  (CCO-CYTOSOL)
   Genes: (PP_0058) or (PP_1844)
   Note: BIOCYC: RXN-17014

134. RXN0-6705, EC 2.3.1.51
   1-palmitoyl-sn-glycerol 3-phosphate + a palmitoyl-[acp] -> dipalmitoyl phosphatidate + a soluble [acyl-carrier protein]  (CCO-CYTOSOL)
   Genes: (PP_0058) or (PP_1844)
   Note: BIOCYC: RXN0-6705

135. RXN-17024, EC 2.3.1.51
   1-palmitoyl-sn-glycerol 3-phosphate + a myristoyl-[acp] -> 1-palmitoyl-2-myristoyl phosphatidate + a soluble [acyl-carrier protein]  (CCO-CYTOSOL)
   Genes: (PP_0058) or (PP_1844)
   Note: BIOCYC: RXN-17024

136. RXN-17012, EC 2.3.1.51
   1-palmitoyl-sn-glycerol 3-phosphate + a palmitoleoyl-[acp] -> 1-palmitoyl-2-palmitoleoyl-sn-glycerol 3-phosphate + a soluble [acyl-carrier protein]  (CCO-CYTOSOL)
   Genes: (PP_0058) or (PP_1844)
   Note: BIOCYC: RXN-17012

137. RXN-17010, EC 2.3.1.51
   cis-vaccenoyl-CoA + 1-palmitoyl-sn-glycerol 3-phosphate -> 1-palmitoyl-2-cis-vaccenoyl phosphatidate + CoA  (CCO-CYTOSOL)
   Genes: (PP_1844) or (PP_0058)
   Note: BIOCYC: RXN-17010

138. RXN-17016, EC 2.3.1.15
   sn-glycerol 3-phosphate + a cis-vaccenoyl-[acp] -> 1-cis-vaccenoyl-sn-glycerol-3-phosphate + a soluble [acyl-carrier protein]  (CCO-CYTOSOL)
   Genes: (PP_0391) or (PP_1520)
   Note: BIOCYC: RXN-17016

139. RXN-17011, EC 2.3.1.51
   cis-vaccenoyl-CoA + 1-cis-vaccenoyl-sn-glycerol-3-phosphate -> 1,2-dicis-vaccenoyl-phosphatidate + CoA  (CCO-CYTOSOL)
   Genes: (PP_1844) or (PP_0058)
   Note: BIOCYC: RXN-17011

140. RXN-17015, EC 2.3.1.51
   1-cis-vaccenoyl-sn-glycerol-3-phosphate + a cis-vaccenoyl-[acp] -> 1,2-dicis-vaccenoyl-phosphatidate + a soluble [acyl-carrier protein]  (CCO-CYTOSOL)
   Genes: (PP_0058) or (PP_1844)
   Note: BIOCYC: RXN-17015

141. RXN-17013, EC 2.3.1.51
   1-cis-vaccenoyl-sn-glycerol-3-phosphate + a palmitoleoyl-[acp] -> 1-cis-vaccenoyl-2-palmitoleoyl-sn-glycerol-3-phosphate + a soluble [acyl-carrier protein]  (CCO-CYTOSOL)
   Genes: (PP_0058) or (PP_1844)
   Note: BIOCYC: RXN-17013

142. RXN-17009, EC 2.3.1.51
   palmitoleoyl-CoA + 1-cis-vaccenoyl-sn-glycerol-3-phosphate -> 1-cis-vaccenoyl-2-palmitoleoyl-sn-glycerol-3-phosphate + CoA  (CCO-CYTOSOL)
   Genes: (PP_1844) or (PP_0058)
   Note: BIOCYC: RXN-17009

143. 1.2.1.25-RXN
   3-methyl-2-oxobutanoate + CoA + NAD+ <-> isobutanoyl-CoA + CO2 + NADH  (CCO-CYTOSOL)
   Genes: (PP_4401) or (PP_4402) or (PP_4403) or (PP_4404)
   Note: BIOCYC: 1.2.1.25-RXN

144. Glycerophosphodiester phosphodiesterase (Glycerophosphoserine), EC 3.1.4.46
   glycerophosphoserine + H2O -> L-serine + sn-glycerol 3-phosphate + H+  (CCO-CYTOSOL)
   Genes: PP_2152
   Note: BIOCYC: RXN-14136

145. RXN-16003, EC 1.1.1.276
   L-serine + NADP+ -> 2-aminoacetaldehyde + CO2 + NADPH  (CCO-CYTOSOL)
   Genes: PP_4862
   Note: BIOCYC: RXN-16003

146. L-serine:NADP+ 3-oxidoreductase
   L-serine + NADP+ -> 2-aminomalonate semialdehyde + NADPH + H+  (CCO-CYTOSOL)
   Genes: PP_4862
   Note: BIOCYC: RXN0-2201

147. rxn04645
   2-aminomalonate semialdehyde + H+ -> 2-aminoacetaldehyde + CO2  (CCO-CYTOSOL)
   Note: BIOCYC: RXN-16002

148. 4.3.1.17-RXN
   L-serine -> pyruvate + ammonium  (CCO-CYTOSOL)
   Genes: (PP_2930) or (PP_0297) or (PP_0987) or (PP_3144)
   Note: BIOCYC: 4.3.1.17-RXN